One subsystem of Lactobacillus plantarum strain Nizo2263 (Tjmoutinho/Lactobacillus), a genome-scale metabolic model of Lactiplantibacillus plantarum: 4 reactions and 3 genes.
The model file names no subsystems; reactions are grouped by the subsystem or pathway that their identifiers have in BiGG, VMH, KEGG or MetaCyc, so a group may be only a fragment of its pathway.

1. rxn04779, EC 3.5.4.-
   H2O + H+ + Cyromazine <-> NH3 + N-Cyclopropylammeline  (cytosol)
   Genes: 1590_._237_._peg_._65

2. rxn04780, EC 3.5.4.-
   H2O + H+ + N-Cyclopropylammeline <-> NH3 + N-Cyclopropylammelide  (cytosol)
   Genes: 1590_._237_._peg_._65

3. rxn04781, EC 3.5.4.-
   H2O + H+ + N-Cyclopropylammelide <-> Cyanuric acid + Cyclopropylamine  (cytosol)
   Genes: 1590_._237_._peg_._65

4. biuret amidohydrolase, EC 3.5.1.84
   H2O + Biuret <-> NH3 + Allophanate  (cytosol)
   Genes: 1590_._237_._peg_._2198 or 1590_._237_._peg_._43

Subsystem: Atrazine degradation